SRR9206120.asm1 (Gibbons-Lab/2021_microbiome_course_data): Cholesterol degradation
Organism: an organism or community that the file does not name
29 reactions and 2 genes.
The model file names no subsystems; reactions are grouped by the subsystem or pathway that their identifiers have in BiGG, VMH, KEGG or MetaCyc, so a group may be only a fragment of its pathway.

1. MNXR19104
   Chsterol c + NAD+ => Cholest-4-en-3-one + H+ + NADH  (cytosol)
   Genes: k141_43_3

2. MNXR19061
   Cholest-4-en-3-one + NADH + O2 => H+ + H2O + 26-Hydroxycholest-4-en-3-one + NAD+  (cytosol)

3. CYP2
   26-Hydroxycholest-4-en-3-one + NAD+ => H+ + NADH + 26-Oxocholest-4-en-3-one  (cytosol)

4. CYP3
   H+ + NADH + O2 + 26-Oxocholest-4-en-3-one => 26-Carboxycholest-4-en-3-one + H2O + NAD+  (cytosol)

5. MNXR86378
   ATP + 26-Carboxycholest-4-en-3-one + CoA + 3 H+ => ADP + CoA-cholest-4-en-3-one C8 side chain + Phosphate  (cytosol)

6. MNXR87732
   CoA-cholest-4-en-3-one C8 side chain + FAD => CoA-24-ene-cholest-4-en-3-one C8 side chain + FADH2  (cytosol)

7. ECHA191
   CoA-24-ene-cholest-4-en-3-one C8 side chain + H2O <=> CoA-24-hydroxy-cholest-4-en-3-one C8 side chain  (cytosol)

8. FADB2
   CoA-24-hydroxy-cholest-4-en-3-one C8 side chain + NAD+ => H+ + NADH + CoA-24-one-cholest-4-en-3-one C8 side chain  (cytosol)

9. MNXR76950
   CoA + CoA-24-one-cholest-4-en-3-one C8 side chain => CoA-cholest-4-en-3-one C5 side chain + Propanoyl-CoA  (cytosol)

10. MNXR87732
   CoA-cholest-4-en-3-one C5 side chain + FAD => CoA-22-ene-cholest-4-en-3-one C5 side chain + FADH2  (cytosol)

11. ECHA192
   CoA-22-ene-cholest-4-en-3-one C5 side chain + H2O <=> CoA-22-hydroxy-cholest-4-en-3-one C5 side chain  (cytosol)

12. FADB3
   CoA-22-hydroxy-cholest-4-en-3-one C5 side chain + NAD+ => H+ + NADH + CoA-22-one-cholest-4-en-3-one C5 side chain  (cytosol)

13. MNXR22325
   CoA + CoA-22-one-cholest-4-en-3-one C5 side chain => Acetyl-CoA + CoA-cholest-4-en-3-one C3 side chain  (cytosol)

14. MNXR87738
   CoA-cholest-4-en-3-one C3 side chain + FAD + H+ => CoA-20-ene-cholest-4-en-3-one C5 side chain + FADH2  (cytosol)

15. ECHA193
   CoA-20-ene-cholest-4-en-3-one C5 side chain + H2O <=> CoA-20-hydroxy-cholest-4-en-3-one C5 side chain  (cytosol)

16. MNXR76960
   CoA-20-hydroxy-cholest-4-en-3-one C5 side chain => Androst-4-ene-3,17-dione + 4 H+ + Propanoyl-CoA  (cytosol)

17. MNXR85993
   Androst-4-ene-3,17-dione + NAD+ => Androsta-1,4-diene-3,17-dione + H+ + NADH  (cytosol)

18. R09860
   Androsta-1,4-diene-3,17-dione + H+ + NADH + O2 => 9alpha-Hydroxyandrosta-1,4-diene-3,17-dione + H2O + NAD+  (cytosol)

19. MNXR19078
   9alpha-Hydroxyandrosta-1,4-diene-3,17-dione => Secophenol  (cytosol)

20. MNXR75761
   Secophenol + Reduced FMN + O2 => 3,4-Dihydroxy-9,10-secoandrosta-1,3,5(10)-triene-9,17-dione + FMN C17H19N4O9P + H2O  (cytosol)

21. R04597
   3,4-Dihydroxy-9,10-secoandrosta-1,3,5(10)-triene-9,17-dione + O2 => 9,10-disecoandrosta-1(10),2-dien-4-oate  (cytosol)

22. MNXR76953
   9,10-disecoandrosta-1(10),2-dien-4-oate + H2O => (2Z,4Z)-2-Hydroxyhexa-2,4-dienoic acid + 3-[(3aS,4S,7aS)-7a-Methyl-1,5-dioxo-octahydro-1H-inden-4-yl]propanoic acid  (cytosol)

23. R09960
   H2O + (2Z,4Z)-2-Hydroxyhexa-2,4-dienoic acid => 4-Hydroxy-2-oxohexanoic acid + H+  (cytosol)

24. MNXR22341
   ATP + CoA + 3 H+ + 3-[(3aS,4S,7aS)-7a-Methyl-1,5-dioxo-octahydro-1H-inden-4-yl]propanoic acid => AMP + 3-[(3aS,4S,7aS)-7a-Methyl-1,5-dioxo-octahydro-1H-inden-4-yl]propanoyl-CoA; + Diphosphate  (cytosol)
   Genes: k141_107_123

25. HIPB
   H+ + 3-[(3aS,4S,7aS)-7a-Methyl-1,5-dioxo-octahydro-1H-inden-4-yl]propanoyl-CoA; + NADH => 5-hydroxy-3-[(3aS,4S,5R,7aS)-7a-methyl-1,5-dioxo-octahydro-1H-inden-4-yl]propanoyl-CoA + NAD+  (cytosol)

26. MNXR87739
   5-hydroxy-3-[(3aS,4S,5R,7aS)-7a-methyl-1,5-dioxo-octahydro-1H-inden-4-yl]propanoyl-CoA + FAD => FADH2 + (2E)-3-[(3aS,4S,5R,7aS)-5-hydroxy-7a-methyl-1-oxo-octahydro-1H-inden-4-yl]prop-2-enoyl-CoA  (cytosol)

27. MNXR84970
   H2O + (2E)-3-[(3aS,4S,5R,7aS)-5-hydroxy-7a-methyl-1-oxo-octahydro-1H-inden-4-yl]prop-2-enoyl-CoA => 3-[(3aS,4S,5R,7aS)-5-hydroxy-7a-methyl-1-oxo-octahydro-1H-inden-4-yl]-3-hydroxypropanoyl-CoA  (cytosol)

28. MNXR22345
   3-[(3aS,4S,5R,7aS)-5-hydroxy-7a-methyl-1-oxo-octahydro-1H-inden-4-yl]-3-hydroxypropanoyl-CoA + NAD+ => H+ + 3-[(3aS,4S,5R,7aS)-5-hydroxy-7a-methyl-1-oxo-octahydro-1H-inden-4-yl]-3-oxopropanoyl-CoA + NADH  (cytosol)

29. HIAA
   H2O + 3-[(3aS,4S,5R,7aS)-5-hydroxy-7a-methyl-1-oxo-octahydro-1H-inden-4-yl]-3-oxopropanoyl-CoA => Acetyl-CoA + 3-[(3aS,4S,5R,7aS)-5-hydroxy-7a-methyl-1-oxo-octahydro-1H-indene-4-carboxylate  (cytosol)

Genes: k141_43_3, k141_107_123